Path2Models BMID000000141225: Reactions with no subsystem (part 2 of 3)
Organism: Streptococcus pyogenes serotype M3 (strain SSI-1)
487 reactions and 235 genes.

169. MNXR23953_i, EC 1.3.1.9
   H(+) + NADH(2-) + a trans tetradec-2-enoyl-[acp] ⇌ a myristoyl-[acp] + NAD(+)  (intracellular)

170. MNXR63797_i, EC 2.3.1.41
   H(+) + a myristoyl-[acp] + malonyl-CoA ⇌ CoA + CO(2) + a 3-oxo-palmitoyl-[acp]  (intracellular)
   Genes: MetaCyc_GHDO_383_MONOMER or MetaCyc_GHDO_388_MONOMER

171. MNXR37885_i, EC 2.3.1.41
   CO(2) + a 3-oxo-palmitoyl-[acp] + holo-[acyl-carrier protein] ⇌ a myristoyl-[acp] + a malonyl-[acp]  (intracellular)
   Genes: MetaCyc_GHDO_383_MONOMER or MetaCyc_GHDO_388_MONOMER

172. MNXR64020_i, EC 2.3.1.41
   a cis-delta11-3-oxo-C30:1-[acp] + CO(2) + holo-[acyl-carrier protein] ⇌ a cis-delta9-C28:1-[acp] + a malonyl-[acp]  (intracellular)
   Genes: MetaCyc_GHDO_383_MONOMER or MetaCyc_GHDO_388_MONOMER

173. MNXR64045_i, EC 2.3.1.41
   a cis-delta5-C24:1-[acp] + a malonyl-[acp] ⇌ a cis-delta7-3-oxo-C26:1-[acp] + CO(2) + holo-[acyl-carrier protein]  (intracellular)
   Genes: MetaCyc_GHDO_383_MONOMER or MetaCyc_GHDO_388_MONOMER

174. MNXR64034_i, EC 2.3.1.41
   a cis-delta11-C30:1-[acp] + a malonyl-[acp] ⇌ a cis-delta13-3-oxo-C32:1-[acp] + CO(2) + holo-[acyl-carrier protein]  (intracellular)
   Genes: MetaCyc_GHDO_383_MONOMER or MetaCyc_GHDO_388_MONOMER

175. MNXR64047_i, EC 2.3.1.41
   a cis-delta13-C32:1-[acp] + a malonyl-[acp] ⇌ a cis-delta15-3-oxo-C34:1-[acp] + CO(2) + holo-[acyl-carrier protein]  (intracellular)
   Genes: MetaCyc_GHDO_383_MONOMER or MetaCyc_GHDO_388_MONOMER

176. MNXR64038_i, EC 2.3.1.41
   a cis-docos-3-enoyl-[acp] + a malonyl-[acp] ⇌ a cis-delta5-3-oxo-C24:1-[acp] + CO(2) + holo-[acyl-carrier protein]  (intracellular)
   Genes: MetaCyc_GHDO_383_MONOMER or MetaCyc_GHDO_388_MONOMER

177. MNXR64080_i, EC 1.1.1.100
   H(+) + a cis-delta5-3-oxo-C24:1-[acp] + NADPH ⇌ a cis-delta5-3-hydroxyC24:1-[acp] + NADP(+)  (intracellular)

178. MNXR64017_i, EC 1.1.1.100
   H(+) + a cis,cis-delta15,33-3-oxo-C52:2-[acp] + NADPH ⇌ a cis,cis-delta15,33-3-hydroxy C52:2-[acp] + NADP(+)  (intracellular)
   Genes: MetaCyc_GHDO_387_MONOMER or MetaCyc_GHDO_1608_MONOMER

179. MNXR64024_i, EC 1.1.1.100
   H(+) + a cis,cis-delta5,23-3-oxo-C42:2-[acp] + NADPH ⇌ a cis,cis-delta5,23-3-hydroxyC42:2-[acp] + NADP(+)  (intracellular)
   Genes: MetaCyc_GHDO_387_MONOMER or MetaCyc_GHDO_1608_MONOMER

180. MNXR37828_i, EC 1.14.13.-
   3 H(+) + NADP(+) + divinyl protochlorophyllide a ⇌ NADPH + 131-oxo-magnesium-protoporphyrin IX 13-monomethyl ester  (intracellular)

181. MNXR37827_i, EC 1.14.13.-
   3 H(+) + NADP(+) + 131-oxo-magnesium-protoporphyrin IX 13-monomethyl ester ⇌ NADPH + 131-hydroxy-magnesium-protoporphyrin IX 13-monomethyl ester  (intracellular)

182. MNXR52397_i, EC 1.14.13.-
   H2O + NADPH + magnesium-protoporphyrin IX 13-monomethyl ester ⇌ 3 H(+) + NADP(+) + 131-hydroxy-magnesium-protoporphyrin IX 13-monomethyl ester  (intracellular)

183. MNXR64091_i, EC 1.1.1.100
   H(+) + a cis,cis-delta19,31-3-oxo-C50:2-[acp] + NADPH ⇌ a cis,cis-delta19,31-3-hydroxyC50:2-[acp] + NADP(+)  (intracellular)
   Genes: MetaCyc_GHDO_387_MONOMER or MetaCyc_GHDO_1608_MONOMER

184. MNXR21510_i, EC 1.1.1.100
   H(+) + a 3-oxo-pimelyl-[acp] methyl ester + NADPH ⇌ a 3R-hydroxypimelyl-[acp] methyl ester + NADP(+)  (intracellular)

185. MNXR64040_i, EC 1.1.1.100
   H(+) + a cis,cis-delta7,19-3-oxo-C38:2-[acp] + NADPH ⇌ a cis,cis-delta7,19-3-hydroxyC38:2-[acp] + NADP(+)  (intracellular)
   Genes: MetaCyc_GHDO_387_MONOMER or MetaCyc_GHDO_1608_MONOMER

186. MNXR64074_i, EC 1.1.1.100
   H(+) + a cis,cis-delta21,39-3-oxo-C58:2-[acp] + NADPH ⇌ a cis,cis-delta21,39-3-hydroxyC58:2-[acp] + NADP(+)  (intracellular)
   Genes: MetaCyc_GHDO_387_MONOMER or MetaCyc_GHDO_1608_MONOMER

187. MNXR23894_i
   H(+) + a cis-vaccen-2-enoyl-[acp] + NADPH ⇌ a cis-vaccenoyl-[acp] + NADP(+)  (intracellular)

188. MNXR37890_i, EC 3.1.2.14
   H(+) + cis-vaccenate + holo-[acyl-carrier protein] ⇌ a cis-vaccenoyl-[acp] + H2O  (intracellular)

189. MNXR64085_i, EC 1.1.1.100
   H(+) + a cis,cis-delta11,29-3-oxo-C48:2-[acp] + NADPH ⇌ a cis,cis-delta11,29-3-hydroxy C48:2-[acp] + NADP(+)  (intracellular)
   Genes: MetaCyc_GHDO_387_MONOMER or MetaCyc_GHDO_1608_MONOMER

190. MNXR20965_i, EC 1.1.1.100
   H(+) + a 3-oxo-cis-Δ7-tetradecenoyl-[acp] + NADPH ⇌ a 3R-hydroxy cis Δ7-tetradecenoyl-[acp] + NADP(+)  (intracellular)
   Genes: MetaCyc_GHDO_387_MONOMER or MetaCyc_GHDO_1608_MONOMER

191. MNXR20966_i, EC 4.2.1.59
   a 3R-hydroxy cis Δ7-tetradecenoyl-[acp] ⇌ a trans-Δ3-cis-Δ7-tetradecenoyl-[acp] + H2O  (intracellular)

192. MNXR5632_i, EC 1.1.1.-, 1.1.1.42
   H(+) + oxalatosuccinate(3-) + NADPH ⇌ D-threo-isocitrate(3-) + NADP(+)  (intracellular)

193. MNXR3069_i, EC 1.1.1.42
   D-threo-isocitrate(3-) + NADP(+) ⇌ CO(2) + 2-oxoglutarate + NADPH  (intracellular)

194. MNXR63794_i, EC 2.3.1.41
   H(+) + an octanoyl-[acp] + malonyl-CoA ⇌ CoA + CO(2) + a 3-oxo-decanoyl-[acp]  (intracellular)
   Genes: MetaCyc_GHDO_383_MONOMER or MetaCyc_GHDO_388_MONOMER

195. MNXR37882_i, EC 2.3.1.41
   CO(2) + a 3-oxo-decanoyl-[acp] + holo-[acyl-carrier protein] ⇌ an octanoyl-[acp] + a malonyl-[acp]  (intracellular)

196. MNXR23950_i, EC 1.3.1.9
   H(+) + NADH(2-) + a trans oct-2-enoyl-[acp] ⇌ an octanoyl-[acp] + NAD(+)  (intracellular)

197. MNXR23952_i, EC 1.3.1.9
   H(+) + NADH(2-) + a trans dodec-2-enoyl-[acp] ⇌ a dodecanoyl-[acp] + NAD(+)  (intracellular)

198. MNXR37884_i, EC 2.3.1.41
   CO(2) + a 3-oxo-myristoyl-[acp] + holo-[acyl-carrier protein] ⇌ a dodecanoyl-[acp] + a malonyl-[acp]  (intracellular)

199. MNXR37881_i, EC 2.3.1.41
   CO(2) + a 3-oxo-octanoyl-[acp] + holo-[acyl-carrier protein] ⇌ a malonyl-[acp] + a hexanoyl-[acp]  (intracellular)

200. MNXR24531_i, EC 2.3.1.41
   CoA + CO(2) + a 3-oxo-behenoyl-[acp] ⇌ icosanoyl-CoA(4-) + a malonyl-[acp]  (intracellular)
   Genes: MetaCyc_GHDO_383_MONOMER or MetaCyc_GHDO_388_MONOMER

201. MNXR61508_i, EC 2.3.1.41
   CO(2) + a 3-oxoacyl-[acp] + holo-[acyl-carrier protein] ⇌ a malonyl-[acp] + acyl-[acyl-carrier protein]  (intracellular)
   Genes: MetaCyc_GHDO_383_MONOMER or MetaCyc_GHDO_388_MONOMER

202. MNXR47463_i, EC 2.3.1.41
   CO(2) + an acetoacetyl-[acp] + holo-[acyl-carrier protein] ⇌ acetyl-[acyl-carrier protein] + a malonyl-[acp]  (intracellular)

203. MNXR37883_i, EC 2.3.1.41
   CO(2) + a 3-oxo-dodecanoyl-[acp] + holo-[acyl-carrier protein] ⇌ a decanoyl-[acp] + a malonyl-[acp]  (intracellular)

204. MNXR63795_i, EC 2.3.1.41
   H(+) + a decanoyl-[acp] + malonyl-CoA ⇌ CoA + CO(2) + a 3-oxo-dodecanoyl-[acp]  (intracellular)
   Genes: MetaCyc_GHDO_383_MONOMER or MetaCyc_GHDO_388_MONOMER

205. MNXR63793_i, EC 2.3.1.41
   H(+) + a hexanoyl-[acp] + malonyl-CoA ⇌ CoA + CO(2) + a 3-oxo-octanoyl-[acp]  (intracellular)
   Genes: MetaCyc_GHDO_383_MONOMER or MetaCyc_GHDO_388_MONOMER

206. MNXR63796_i, EC 2.3.1.41
   H(+) + a dodecanoyl-[acp] + malonyl-CoA ⇌ CoA + CO(2) + a 3-oxo-myristoyl-[acp]  (intracellular)
   Genes: MetaCyc_GHDO_383_MONOMER or MetaCyc_GHDO_388_MONOMER

207. MNXR63792_i, EC 2.3.1.41
   H(+) + a butyryl-[acp] + malonyl-CoA ⇌ CoA + CO(2) + a 3-oxo-hexanoyl-[acp]  (intracellular)
   Genes: MetaCyc_GHDO_383_MONOMER or MetaCyc_GHDO_388_MONOMER

208. MNXR37880_i, EC 2.3.1.41
   CO(2) + a 3-oxo-hexanoyl-[acp] + holo-[acyl-carrier protein] ⇌ a butyryl-[acp] + a malonyl-[acp]  (intracellular)

209. MNXR23948_i, EC 1.3.1.9
   H(+) + NADH(2-) + a crotonyl-[acp] ⇌ a butyryl-[acp] + NAD(+)  (intracellular)

210. MNXR23951_i, EC 1.3.1.9
   H(+) + NADH(2-) + a trans-Δ2-decenoyl-[acp] ⇌ a decanoyl-[acp] + NAD(+)  (intracellular)

211. MNXR23949_i, EC 1.3.1.9
   H(+) + NADH(2-) + a trans hex-2-enoyl-[acp] ⇌ a hexanoyl-[acp] + NAD(+)  (intracellular)

212. NADH:hydrogen-peroxide oxidoreductase (MNXR5868_i), EC 1.11.1.1, 1.11.1.2, 1.11.1.5, 1.11.1.6, 1.11.1.7
   2 H2O + NAD(+) ⇌ H(+) + NADH(2-) + hydrogen peroxide  (intracellular)
   Genes: MetaCyc_GHDO_445_MONOMER

213. MNXR21100_i, EC 1.1.1.1
   H(+) + NADH(2-) + 3-methoxy-4-hydroxyphenylglycolaldehyde ⇌ 3-methoxy-4-hydroxyphenylglycol + NAD(+)  (intracellular)
   Genes: MetaCyc_GHDO_58_MONOMER or MetaCyc_GHDO_59_MONOMER

214. MNXR22914_i, EC 1.1.1.1
   H(+) + NADH(2-) + 3-methylthiopropanal ⇌ 3-methylthiopropanol + NAD(+)  (intracellular)
   Genes: MetaCyc_GHDO_58_MONOMER or MetaCyc_GHDO_59_MONOMER

215. (S)-3-methyl-2-oxopentanoate:NAD+ 2-oxidoreductase (CoA-methylbutanoylating) (MNXR32040_i), EC 1.2.1.-, 1.2.1.25
   CoA + (S)-3-methyl-2-oxovalerate + NAD(+) ⇌ NADH(2-) + CO(2) + 2-methylbutanoyl-CoA  (intracellular)
   Genes: MetaCyc_GHDO_1247_MONOMER

216. MNXR37192_i, EC 2.3.1.168
   2-methylbutanoyl-CoA + an [apo BCAA dehydrogenase E2 protein] N6-dihydrolipoyl-L-lysine ⇌ [lipoamide acyltransferase] N6-S-[2-methylbutanoyl]dihydrolipoyl-L-lysine + CoA  (intracellular)

217. MNXR20554_i, EC 1.2.4.4
   (S)-3-methyl-2-oxovalerate + an [apo BCAA dehydrogenase E2 protein] N6-lipoyl-L-lysine ⇌ [lipoamide acyltransferase] N6-S-[2-methylbutanoyl]dihydrolipoyl-L-lysine + CO(2)  (intracellular)
   Genes: MetaCyc_GHDO_1246_MONOMER

218. MNXR64018_i, EC 2.3.1.41
   a cis-delta19-C38:1-[acp] + a malonyl-[acp] ⇌ a cis-delta21-3-oxo-C40:1-[acp] + CO(2) + holo-[acyl-carrier protein]  (intracellular)

219. MNXR64043_i, EC 1.1.1.100
   H(+) + a cis-delta21-3-oxo-C40:1-[acp] + NADPH ⇌ a cis-delta21-3-hydroxyC40:1-[acp] + NADP(+)  (intracellular)

220. MNXR23892_i, EC 1.1.1.100
   H(+) + a 3-oxo-cis-vaccenoyl-[acp] + NADPH ⇌ a (R)-3-hydroxy-cis-vaccenoyl-[acp] + NADP(+)  (intracellular)

221. MNXR23893_i, EC 4.2.1.59
   a (R)-3-hydroxy-cis-vaccenoyl-[acp] ⇌ a cis-vaccen-2-enoyl-[acp] + H2O  (intracellular)

222. MNXR64031_i, EC 1.1.1.100
   H(+) + a cis,cis-delta13,25-3-oxo-C44:2-[acp] + NADPH ⇌ a cis,cis-delta13,25-3-hydroxyC44:2-[acp] + NADP(+)  (intracellular)
   Genes: MetaCyc_GHDO_387_MONOMER or MetaCyc_GHDO_1608_MONOMER

223. MNXR23882_i, EC 1.1.1.100
   H(+) + NADPH + a 3-oxo-palmitoyl-[acp] ⇌ an (R)-3-hydroxypalmitoyl-[acp] + NADP(+)  (intracellular)

224. MNXR20008_i, EC 4.2.1.59
   H2O + a trans hexadecenoyl-[acp] ⇌ an (R)-3-hydroxypalmitoyl-[acp]  (intracellular)

225. MNXR64021_i, EC 1.1.1.100
   H(+) + a cis-delta11-3-oxo-C30:1-[acp] + NADPH ⇌ a cis-delta11-3-hydroxyC30:1-[acp] + NADP(+)  (intracellular)

226. MNXR64035_i, EC 1.1.1.100
   H(+) + a cis-delta9-3-oxo-C28:1-[acp] + NADPH ⇌ a cis-delta9-3-hydroxyC28:1-[acp] + NADP(+)  (intracellular)

227. MNXR64079_i, EC 1.1.1.100
   H(+) + a cis,cis-delta17,29-3-oxo-C48:2-[acp] + NADPH ⇌ a cis,cis-delta17,29-3-hydroxyC48:2-[acp] + NADP(+)  (intracellular)
   Genes: MetaCyc_GHDO_387_MONOMER or MetaCyc_GHDO_1608_MONOMER

228. MNXR64033_i, EC 2.3.1.41
   a cis-delta7-C26:1-[acp] + a malonyl-[acp] ⇌ a cis-delta9-3-oxo-C28:1-[acp] + CO(2) + holo-[acyl-carrier protein]  (intracellular)

229. MNXR37887_i, EC 3.1.2.14
   H2O + a palmitoyl-[acp] ⇌ H(+) + palmitate + holo-[acyl-carrier protein]  (intracellular)

230. MNXR62017_i, EC 2.3.1.39
   H(+) + holo-[acyl-carrier protein] + malonyl-CoA ⇌ CoA + a malonyl-[acp]  (intracellular)
   Genes: MetaCyc_GHDO_386_MONOMER

231. MNXR62388_i, EC 2.3.1.180
   a 3-oxo-glutaryl-[acp] methyl ester + CoA + CO(2) ⇌ a malonyl-[acp] + malonyl-CoA methyl ester  (intracellular)

232. MNXR36778_i, EC 2.3.1.179
   a 3-oxo-cis-vaccenoyl-[acp] + CO(2) + holo-[acyl-carrier protein] ⇌ a palmitoleoyl-[acp] + a malonyl-[acp]  (intracellular)

233. MNXR37931_i
   a cis-Δ3-decenoyl-[acp] + a malonyl-[acp] ⇌ a 3-oxo-cis-Δ5-dodecenoyl-[acp] + CO(2) + holo-[acyl-carrier protein]  (intracellular)

234. MNXR63775_i, EC 3.1.2.14
   H2O + a stearoyl-[acp] ⇌ H(+) + stearate + holo-[acyl-carrier protein]  (intracellular)

235. MNXR37790_i
   a 3-oxo-petroslinoyl-[acp] + CO(2) + holo-[acyl-carrier protein] ⇌ a Δ4-hexadecenoyl-[acp] + a malonyl-[acp]  (intracellular)

236. R03758 (MNXR731_i), EC 1.1.1.103
   2 H(+) + L-2-amino-3-oxobutanoate ⇌ ammonioacetone + CO(2)  (intracellular)

237. R09094 (MNXR55423_i)
   H(+) + formate ⇌ CO(2) + H2  (intracellular)

238. pyruvate carboxy-lyase (acetaldehyde-forming) (MNXR4550_i), EC 4.1.1.1, 4.1.1.7, 4.1.1.72, 4.1.1.74, 4.1.1.82
   H(+) + pyruvate ⇌ CO(2) + acetaldehyde  (intracellular)
   Genes: MetaCyc_GHDO_1087_MONOMER

239. MNXR62271_i, EC 1.1.5.5
   ethanol + L-glutamine residue ⇌ an ubiquinol + acetaldehyde  (intracellular)
   Genes: MetaCyc_GHDO_58_MONOMER or MetaCyc_GHDO_59_MONOMER

240. MNXR63900_i, EC 1.1.5.3
   L-glutamine residue + sn-glycerol 3-phosphate(2-) ⇌ an ubiquinol + glycerone phosphate  (intracellular)
   Genes: MetaCyc_GHDO_443_MONOMER

241. MNXR63948_i, EC 1.3.5.2, 1.3.99.11
   (S)-dihydroorotate + L-glutamine residue ⇌ an ubiquinol + orotate  (intracellular)

242. Phosphoenolpyruvate:glycerone phosphotransferase (MNXR1539_i), EC 2.7.1.121
   pyruvate + glycerone phosphate ⇌ glycerone + phosphoenolpyruvate  (intracellular)
   Genes: MetaCyc_GHDO_871_MONOMER

243. MNXR37937_i, EC 4.1.2.-
   glycerone + D-glyceraldehyde 3-phosphate ⇌ beta-D-fructofuranose 6-phosphate(2-)  (intracellular)
   Genes: MetaCyc_GHDO_1812_MONOMER

244. MNXR37417_i, EC 2.7.1.4
   H(+) + ADP + beta-D-fructofuranose 6-phosphate(2-) ⇌ keto-D-fructose + ATP  (intracellular)
   Genes: MetaCyc_GHDO_344_MONOMER

245. acetyl-CoA:acetoin O-acetyltransferase (MNXR9077_i), EC 2.3.1.190
   H(+) + NADH(2-) + acetyl-CoA(4-) + acetaldehyde ⇌ CoA + acetoin + NAD(+)  (intracellular)
   Genes: MetaCyc_GHDO_1247_MONOMER or MetaCyc_GHDO_1248_MONOMER

246. RXN66-478
   phytol + NAD(+) ⇌ phytenal: C20H38O + NADH(2-) + H(+)  (intracellular)
   Genes: MetaCyc_GHDO_58_MONOMER or MetaCyc_GHDO_59_MONOMER

247. 3-Methylbutanol:NAD(P) oxidoreductase (MNXR16261_i), EC 1.1.1.1, 1.1.1.265
   H(+) + NADH(2-) + 3-methylbutanal ⇌ isoamylol + NAD(+)  (intracellular)
   Genes: MetaCyc_GHDO_58_MONOMER or MetaCyc_GHDO_59_MONOMER

248. MNXR22689_i, EC 1.1.1.1
   H(+) + NADH(2-) + 3-indoleglycolaldehyde ⇌ NAD(+) + indole-3-glycol  (intracellular)
   Genes: MetaCyc_GHDO_58_MONOMER or MetaCyc_GHDO_59_MONOMER

249. MNXR22908_i, EC 1.1.1.1
   H(+) + NADH(2-) + 2-methylbutanal ⇌ 2-methylbutan-1-ol + NAD(+)  (intracellular)
   Genes: MetaCyc_GHDO_58_MONOMER or MetaCyc_GHDO_59_MONOMER

250. MNXR21032_i, EC 1.1.1.1
   H(+) + NADH(2-) + (5-hydroxyindol-3-yl)acetaldehyde ⇌ NAD(+) + 5-hydroxytryptophol  (intracellular)
   Genes: MetaCyc_GHDO_58_MONOMER or MetaCyc_GHDO_59_MONOMER

251. MNXR22917_i, EC 1.8.1.4
   H(+) + NADH(2-) + a [2-oxoglutarate dehydrogenase E2 protein] N6-lipoyl-L-lysine ⇌ a [2-oxoglutarate dehydrogenase E2 protein] N6-dihydrolipoyl-L-lysine + NAD(+)  (intracellular)
   Genes: MetaCyc_GHDO_1245_MONOMER

252. MNXR22918_i, EC 1.8.1.4
   H(+) + NADH(2-) + an [apo BCAA dehydrogenase E2 protein] N6-lipoyl-L-lysine ⇌ an [apo BCAA dehydrogenase E2 protein] N6-dihydrolipoyl-L-lysine + NAD(+)  (intracellular)
   Genes: MetaCyc_GHDO_1245_MONOMER

253. MNXR61473_i, EC 1.8.1.4
   H(+) + NADH(2-) + a [lipoyl-carrier protein] N6-lipoyl-L-lysine ⇌ a [lipoyl-carrier protein] N6-dihydrolipoyl-L-lysine + NAD(+)  (intracellular)
   Genes: MetaCyc_GHDO_1245_MONOMER

254. Dihydrolipoamide:NAD+ oxidoreductase (MNXR55548_i), EC 1.8.1.4
   H(+) + NADH(2-) + lipoamide ⇌ (R)-dihydrolipoamide + NAD(+)  (intracellular)
   Genes: MetaCyc_GHDO_1245_MONOMER

255. MNXR23934_i, EC 1.3.1.9
   H(+) + NADH(2-) + a trans-octadec-2-enoyl-[acp] ⇌ a stearoyl-[acp] + NAD(+)  (intracellular)

256. fluoroacetaldehyde:NAD+ oxidoreductase (MNXR8037_i), EC 1.2.1.69
   H2O + fluoroacetaldehyde + NAD(+) ⇌ 2 H(+) + NADH(2-) + fluoroacetate  (intracellular)

257. fluoroacetaldehyde:L-threonine aldehydetransferase (MNXR8202_i), EC 2.2.1.8
   4-fluoro-L-threonine zwitterion + acetaldehyde ⇌ L-threonine zwitterion + fluoroacetaldehyde  (intracellular)

258. MNXR444_i, EC 4.2.1.3
   H2O + cis-aconitate(3-) ⇌ D-threo-isocitrate(3-)  (intracellular)

259. MNXR63856_i
   sn-glycerol 1-phosphate(2-) + a diacylglycerol prolipoprotein ⇌ a prolipoprotein + sn-glycerol 3-phosphate(2-)  (intracellular)
   Genes: MetaCyc_GHDO_1502_MONOMER

260. MNXR63889_i
   H(+) + ADP + 3-(3-sn-phosphatidyl)-sn-glycerol 1-phosphate ⇌ ATP + sn-glycerol 3-phosphate(2-)  (intracellular)
   Genes: MetaCyc_GHDO_1421_MONOMER

261. RXN-13805
   hexadecanedioyl-CoA: C37H60N7O19P3S + sn-glycerol 3-phosphate(2-) ⇌ CoA + 1-C16:0-DCA-2-LPA: C19H35O9P  (intracellular)
   Genes: MetaCyc_GHDO_39_MONOMER or MetaCyc_GHDO_1289_MONOMER

262. acetyl-CoA:2-arylethylamine N-acetyltransferase (MNXR15426_i), EC 2.3.1.87
   CoA + N-acetyl-2-arylethylamine ⇌ acetyl-CoA(4-) + 2-arylethylamine  (intracellular)
   Genes: MetaCyc_GHDO_1666_MONOMER

263. MNXR61851_i, EC 2.3.1.9
   CoA + acetoacetyl-CoA ⇌ 2 acetyl-CoA(4-)  (intracellular)
   Genes: MetaCyc_GHDO_147_MONOMER or MetaCyc_GHDO_528_MONOMER or MetaCyc_GHDO_1544_MONOMER

264. MNXR61984_i, EC 2.3.3.10
   H2O + acetyl-CoA(4-) + acetoacetyl-CoA ⇌ H(+) + CoA + (3S)-3-hydroxy-3-methylglutaryl-CoA(5-)  (intracellular)
   Genes: MetaCyc_GHDO_1312_MONOMER

265. MNXR62024_i, EC 1.3.8.-
   H(+) + isobutyryl-CoA + FAD ⇌ H(+) + FADH2 + methylacrylyl-CoA  (intracellular)

266. MNXR62029_i, EC 4.2.1.17
   H2O + methylacrylyl-CoA ⇌ 3-hydroxy-2-methylpropanoyl-CoA(4-)  (intracellular)
   Genes: MetaCyc_GHDO_381_MONOMER

267. 3-Hydroxy-2-methylpropanoyl-CoA hydrolase (MNXR5724_i), EC 3.1.2.4
   H(+) + CoA + 3-hydroxy-2-isobutyrate ⇌ 3-hydroxy-2-methylpropanoyl-CoA(4-) + H2O  (intracellular)
   Genes: MetaCyc_GHDO_381_MONOMER

268. MNXR61623_i, EC 2.8.3.9
   acetoacetate + butanoyl-CoA ⇌ butyrate + acetoacetyl-CoA  (intracellular)
   Genes: MetaCyc_GHDO_149_MONOMER

269. MNXR10776_i, EC 3.1.1.13, 3.1.1.2, 3.1.1.3
   H(+) + butyrate + 1,2-dibutyrin ⇌ tributyrin + H2O  (intracellular)

270. MNXR62026_i, EC 2.1.2.9
   (6S)-5,6,7,8-tetrahydrofolate + N-formylmethionyl-tRNA(fMet) ⇌ 10-formyltetrahydrofolate(2-) + L-methionyl-tRNA(fMet)  (intracellular)
   Genes: MetaCyc_GHDO_534_MONOMER

271. MNXR57577_i, EC 4.1.99.17
   3 H(+) + 5'-deoxyadenosine + formate + L-methionine zwitterion + 4-amino-2-methyl-5-phosphonatomethylpyrimidine(2-) + carbon monoxide ⇌ S-adenosyl-L-methionine + 5-amino-1-(5-phosphonato-D-ribosyl)imidazol-3-ium  (intracellular)

272. MNXR49917_i, EC 1.97.1.4
   S-adenosyl-L-methionine + a reduced flavodoxin + a [formate C acetyltransferase]-glycine ⇌ a [formate C acetyltransferase]-glycin -2-yl radical + a flavodoxin semiquinone + 5'-deoxyadenosine + L-methionine zwitterion  (intracellular)
   Genes: MetaCyc_GHDO_1642_MONOMER or MetaCyc_GHDO_1819_MONOMER

273. MNXR63990_i, EC 2.8.1.8
   2 5'-deoxyadenosine + 2 L-methionine zwitterion + a [lipoyl-carrier protein] N6-lipoyl-L-lysine ⇌ 2 S-adenosyl-L-methionine + a [lipoyl-carrier protein] N6-octanoyl-L-lysine + 2 hydrogen sulfide  (intracellular)

274. MNXR63877_i
   ATP + octanoate + lipoylprotein ⇌ diphosphate(3-) + AMP + a [lipoyl-carrier protein] N6-octanoyl-L-lysine  (intracellular)
   Genes: MetaCyc_GHDO_1110_MONOMER or MetaCyc_GHDO_1243_MONOMER

275. MNXR14612_i, EC 2.7.7.48, 2.7.7.6
   diphosphate(3-) + RNA ⇌ RNA + ribonucleoside triphosphate  (intracellular)
   Genes: MetaCyc_GHDO_276_MONOMER or MetaCyc_GHDO_89_MONOMER or MetaCyc_GHDO_113_MONOMER or MetaCyc_GHDO_114_MONOMER or MetaCyc_GHDO_532_MONOMER

276. MNXR17217_i, EC 2.7.7.56, 2.7.7.8
   RNA + ribonucleoside diphosphate ⇌ RNA + phosphate  (intracellular)
   Genes: MetaCyc_GHDO_1743_MONOMER

277. 2'-Deoxyribonucleoside triphosphate:oxydized-thioredoxin 2'-oxidoreductase (MNXR7456_i), EC 1.17.4.2
   thioredoxin + ribonucleoside triphosphate ⇌ thioredoxin disulfide + H2O + 2'-deoxyribonucleoside triphosphate  (intracellular)
   Genes: MetaCyc_GHDO_1859_MONOMER

278. Deoxynucleoside triphosphate:DNA deoxynucleotidyltransferase (MNXR59141_i), EC 2.7.7.31, 2.7.7.49, 2.7.7.7
   2'-deoxyribonucleoside triphosphate + DNA ⇌ diphosphate(3-) + DNA  (intracellular)
   Genes: MetaCyc_GHDO_186_MONOMER or MetaCyc_GHDO_303_MONOMER or MetaCyc_GHDO_466_MONOMER or MetaCyc_GHDO_847_MONOMER or MetaCyc_GHDO_1456_MONOMER or MetaCyc_GHDO_2_MONOMER or MetaCyc_GHDO_316_MONOMER or MetaCyc_GHDO_878_MONOMER or MetaCyc_GHDO_1169_MONOMER or MetaCyc_GHDO_1629_MONOMER or MetaCyc_GHDO_1754_MONOMER

279. MNXR36914_i, EC 3.2.2.23
   DNA + 2,6-diamino-5-formamido-4-hydroxypyrimidine ⇌ a DNA containing ring-opened 7-methylguanine + H2O  (intracellular)
   Genes: MetaCyc_GHDO_1567_MONOMER

280. MNXR61655_i, EC 3.1.26.4
   H2O + a RNA-DNA hybrid ⇌ DNA + a nucleoside monophosphate  (intracellular)
   Genes: MetaCyc_GHDO_320_MONOMER or MetaCyc_GHDO_1075_MONOMER

281. MNXR61637_i, EC 3.1.11.6
   H2O + single-stranded DNA ⇌ a single-stranded oligodeoxyribonucleotide + a nucleoside monophosphate  (intracellular)
   Genes: MetaCyc_GHDO_762_MONOMER or MetaCyc_GHDO_763_MONOMER

282. MNXR37948_i, EC 3.1.11.-
   DNA ⇌ a nucleoside monophosphate  (intracellular)
   Genes: MetaCyc_GHDO_466_MONOMER

283. 5'-ribonucleotide phosphohydrolase (MNXR36394_i), EC 3.1.3.31, 3.1.3.5
   H2O + a nucleoside monophosphate ⇌ ribonucleoside + phosphate  (intracellular)
   Genes: MetaCyc_GHDO_1321_MONOMER

284. MNXR38001_i, EC 3.1.13.5
   a tRNA precursor with a 5' extension and a short 3' extension ⇌ a tRNA precursor with a 5' extension + a nucleoside monophosphate  (intracellular)

285. MNXR24308_i, EC 3.1.26.5
   a tRNA precursor with a 5' extension ⇌ a single-stranded RNA + an uncharged tRNA  (intracellular)
   Genes: MetaCyc_GHDO_217_MONOMER

286. MNXR19663_i, EC 3.1.26.3
   RNase III mRNA processing substrate ⇌ RNase III processing product mRNA + 2 a single-stranded RNA  (intracellular)
   Genes: MetaCyc_GHDO_1538_MONOMER

287. MNXR19665_i, EC 3.1.26.5
   a tRNA precursor with a 5' extension and a short 3' extension ⇌ a single-stranded RNA + a tRNA precursor with a short 3' extension  (intracellular)
   Genes: MetaCyc_GHDO_217_MONOMER

288. MNXR38002_i, EC 3.1.13.5
   a tRNA precursor with a short 3' extension ⇌ an uncharged tRNA + a nucleoside monophosphate  (intracellular)

289. MNXR38000_i, EC 2.7.7.56
   ribonucleoside diphosphate + an uncharged tRNA ⇌ a tRNA precursor with a short 3' extension + phosphate  (intracellular)

290. MNXR37944_i, EC 3.1.13.1
   a tRNA precursor with a 5' extension and a long 3' trailer ⇌ a tRNA precursor with a 5' extension + a nucleoside monophosphate  (intracellular)
   Genes: MetaCyc_GHDO_1561_MONOMER

291. MNXR37999_i, EC 2.7.7.56
   ribonucleoside diphosphate + a tRNA precursor with a 5' extension ⇌ a tRNA precursor with a 5' extension and a short 3' extension + phosphate  (intracellular)

292. MNXR24313_i, EC 3.1.26.12
   a polycistronic tRNA precursor ⇌ a tRNA precursor with a 5' extension and a short 3' extension + a polycistronic tRNA precursor  (intracellular)

293. MNXR37998_i, EC 3.1.13.1
   a tRNA precursor with a 5' extension and a long 3' trailer ⇌ a tRNA precursor with a 5' extension and a short 3' extension + a nucleoside monophosphate  (intracellular)
   Genes: MetaCyc_GHDO_1743_MONOMER

294. MNXR24306_i, EC 3.1.26.12
   a polycistronic tRNA precursor ⇌ a polycistronic tRNA precursor + a tRNA precursor with a 5' extension and a long 3' trailer  (intracellular)

295. MNXR36856_i, EC 3.1.21.3
   ATP + DNA ⇌ ADP + a double stranded DNA with 5'-terminal phosphate + phosphate  (intracellular)
   Genes: MetaCyc_GHDO_1707_MONOMER or MetaCyc_GHDO_1708_MONOMER or MetaCyc_GHDO_1709_MONOMER

296. MNXR24844_i, EC 2.7.7.72
   ATP + a tRNA precursor + 2 CTP(3-) ⇌ 3 diphosphate(3-) + a tRNA containing a 3' CCA end  (intracellular)
   Genes: MetaCyc_GHDO_1325_MONOMER

297. diphosphate phosphohydrolase (MNXR4373_i), EC 3.6.1.1
   H(+) + 2 phosphate ⇌ diphosphate(3-) + H2O  (intracellular)
   Genes: MetaCyc_GHDO_1641_MONOMER

298. MNXR9934_i, EC 3.5.4.25, 3.6.1.-, 3.6.1.19, 3.6.1.55, 3.6.1.56
   H2O + 8-oxo-GTP ⇌ H(+) + diphosphate(3-) + 8-oxo-GMP  (intracellular)

299. 8-oxo-dGTP diphosphohydrolase (MNXR57617_i), EC 3.6.1.55
   H(+) + H2O + 8-oxo-dGTP ⇌ 2 H(+) + diphosphate(3-) + 8-oxo-dGMP  (intracellular)
   Genes: MetaCyc_GHDO_1259_MONOMER

300. MNXR63935_i, EC 2.5.1.75
   Dimethylallyl diphosphate + polynucleotide ⇌ diphosphate(3-) + a tRNA containing N6-dimethylallyladenosine  (intracellular)
   Genes: MetaCyc_GHDO_1274_MONOMER

301. MNXR63945_i, EC 3.1.7.2
   H(+) + diphosphate(3-) + GTP ⇌ H(+) + guanosine 3'-diphosphate 5'-triphosphate + H2O  (intracellular)
   Genes: MetaCyc_GHDO_1767_MONOMER

302. MNXR63596_i, EC 1.8.4.11
   thioredoxin + a protein-L-methionine-(S)-S-oxide ⇌ thioredoxin disulfide + H2O + L-methionine zwitterion  (intracellular)
   Genes: MetaCyc_GHDO_652_MONOMER or MetaCyc_GHDO_996_MONOMER or MetaCyc_GHDO_1588_MONOMER

303. MNXR61744_i, EC 3.4.11.18
   H2O + a protein with N-terminal methionine ⇌ L-methionine zwitterion + a peptide  (intracellular)
   Genes: MetaCyc_GHDO_887_MONOMER

304. S-adenosyl-L-methionine:fluoride adenosyltransferase (MNXR8095_i), EC 2.5.1.63
   5'-deoxy-5'-fluoroadenosine + L-methionine zwitterion ⇌ S-adenosyl-L-methionine + fluoride  (intracellular)

305. MNXR24277_i
   S-adenosyl-L-homocysteine + a methylated ribosomal protein L11 ⇌ S-adenosyl-L-methionine + a non-methylated ribosomal protein L11  (intracellular)
   Genes: MetaCyc_GHDO_1775_MONOMER

306. MNXR57390_i, EC 2.1.1.176
   H(+) + 5-methylcytosine967 in 16S rRNA + S-adenosyl-L-homocysteine ⇌ cytosine967 in 16S rRNA + S-adenosyl-L-methionine  (intracellular)
   Genes: MetaCyc_GHDO_535_MONOMER

307. S-adenosyl-L-methionine:tRNA 5-methylaminomethyl-2-thiouridine methyltransferase (MNXR59168_i), EC 2.1.1.61
   H(+) + S-adenosyl-L-homocysteine + tRNA containing 5-methylaminomethyl-2-thiouridylate ⇌ S-adenosyl-L-methionine + a tRNA containing 5-aminomethyl-2-thiouridine  (intracellular)
   Genes: MetaCyc_GHDO_1903_MONOMER

308. MNXR57541_i, EC 2.1.1.221
   H(+) + S-adenosyl-L-homocysteine + N1-methylguanine9 in tRNA ⇌ guanine9 in tRNA + S-adenosyl-L-methionine  (intracellular)
   Genes: MetaCyc_GHDO_1339_MONOMER

309. MNXR57540_i, EC 2.1.1.228
   H(+) + S-adenosyl-L-homocysteine + N1-methylguanine37 in tRNA ⇌ guanine37 in tRNA + S-adenosyl-L-methionine  (intracellular)
   Genes: MetaCyc_GHDO_1339_MONOMER

310. MNXR24845_i, EC 2.1.1.33
   S-adenosyl-L-homocysteine + N7-methylguanine46 in tRNA ⇌ guanine46 in tRNA + S-adenosyl-L-methionine  (intracellular)
   Genes: MetaCyc_GHDO_410_MONOMER

311. MNXR57387_i, EC 2.1.1.172
   H(+) + N2-methylguanine1207 in 16S rRNA + S-adenosyl-L-homocysteine ⇌ guanine1207 in 16S rRNA + S-adenosyl-L-methionine  (intracellular)
   Genes: MetaCyc_GHDO_1126_MONOMER

312. MNXR49698_i, EC 2.1.1.-
   S-adenosyl-L-homocysteine + a methylated methyl acceptor ⇌ S-adenosyl-L-methionine + a demethylated methyl acceptor  (intracellular)

313. MNXR61767_i, EC 3.4.19.3, 3.4.19.6
   H2O + a 5-oxoprolyl-peptide ⇌ a peptide + 5-oxo-L-prolinate  (intracellular)
   Genes: MetaCyc_GHDO_1558_MONOMER

314. MNXR61742_i, EC 3.4.11.15, 3.4.11.20, 3.4.11.21, 3.4.11.3, 3.4.11.6, 3.4.18.1, 3.4.21.-, 3.4.21.1, 3.4.21.10, 3.4.21.100, 3.4.21.102, 3.4.21.103, 3.4.21.106, 3.4.21.107, 3.4.21.108, 3.4.21.109, 3.4.21.112, 3.4.21.117, 3.4.21.118, 3.4.21.12, 3.4.21.19, 3.4.21.2, 3.4.21.20, 3.4.21.25, 3.4.21.26, 3.4.21.3, 3.4.21.34, 3.4.21.35, 3.4.21.36, 3.4.21.37, 3.4.21.39, 3.4.21.4, 3.4.21.48, 3.4.21.49, 3.4.21.50, 3.4.21.53, 3.4.21.57, 3.4.21.59, 3.4.21.61, 3.4.21.62, 3.4.21.63, 3.4.21.64, 3.4.21.65, 3.4.21.66, 3.4.21.67, 3.4.21.70, 3.4.21.71, 3.4.21.76, 3.4.21.78, 3.4.21.79, 3.4.21.80, 3.4.21.81, 3.4.21.82, 3.4.21.90, 3.4.21.91, 3.4.21.92, 3.4.21.93, 3.4.21.94, 3.4.21.96, 3.4.21.97, 3.4.21.99, 3.4.22.1, 3.4.22.10, 3.4.22.15, 3.4.22.16, 3.4.22.2, 3.4.22.25, 3.4.22.27, 3.4.22.3, 3.4.22.30, 3.4.22.31, 3.4.22.32, 3.4.22.33, 3.4.22.34, 3.4.22.35, 3.4.22.37, 3.4.22.38, 3.4.22.39, 3.4.22.41, 3.4.22.42, 3.4.22.43, 3.4.22.44, 3.4.22.46, 3.4.22.47, 3.4.22.48, 3.4.22.50, 3.4.22.51, 3.4.22.52, 3.4.22.6, 3.4.22.67, 3.4.22.7, 3.4.22.8, 3.4.23.1, 3.4.23.12, 3.4.23.16, 3.4.23.18, 3.4.23.19, 3.4.23.2, 3.4.23.20, 3.4.23.21, 3.4.23.22, 3.4.23.23, 3.4.23.24, 3.4.23.25, 3.4.23.26, 3.4.23.28, 3.4.23.29, 3.4.23.3, 3.4.23.30, 3.4.23.31, 3.4.23.32, 3.4.23.34, 3.4.23.40, 3.4.23.41, 3.4.23.42, 3.4.23.44, 3.4.23.47, 3.4.23.49, 3.4.23.5, 3.4.24.1, 3.4.24.11, 3.4.24.12, 3.4.24.15, 3.4.24.17, 3.4.24.18, 3.4.24.20, 3.4.24.21, 3.4.24.22, 3.4.24.23, 3.4.24.24, 3.4.24.25, 3.4.24.26, 3.4.24.27, 3.4.24.28, 3.4.24.29, 3.4.24.30, 3.4.24.31, 3.4.24.33, 3.4.24.34, 3.4.24.35, 3.4.24.36, 3.4.24.37, 3.4.24.38, 3.4.24.39, 3.4.24.40, 3.4.24.41, 3.4.24.42, 3.4.24.43, 3.4.24.44, 3.4.24.45, 3.4.24.46, 3.4.24.47, 3.4.24.48, 3.4.24.49, 3.4.24.50, 3.4.24.51, 3.4.24.52, 3.4.24.53, 3.4.24.54, 3.4.24.6, 3.4.24.60, 3.4.24.61, 3.4.24.62, 3.4.24.63, 3.4.24.65, 3.4.24.66, 3.4.24.67, 3.4.24.69, 3.4.24.72, 3.4.24.73, 3.4.24.74, 3.4.24.78, 3.4.24.81, 3.4.24.83, 3.4.24.85, 3.4.25.1, 5.3.4.1
   protein polypeptide chain ⇌ a peptide  (intracellular)
   Genes: MetaCyc_GHDO_1930_MONOMER or MetaCyc_GHDO_1848_MONOMER or MetaCyc_GHDO_1497_MONOMER or MetaCyc_GHDO_1498_MONOMER or MetaCyc_GHDO_1632_MONOMER

315. MNXR61807_i, EC 3.4.24.-, 3.4.24.55, 3.4.24.76, 3.4.24.77
   H2O + protein polypeptide chain ⇌ a peptide  (intracellular)
   Genes: MetaCyc_GHDO_1497_MONOMER or MetaCyc_GHDO_1498_MONOMER

316. MNXR61783_i, EC 3.4.21.83, 3.4.24.16, 3.4.24.70
   oligopeptide ⇌ a peptide  (intracellular)
   Genes: MetaCyc_GHDO_1497_MONOMER or MetaCyc_GHDO_1498_MONOMER or MetaCyc_GHDO_857_MONOMER or MetaCyc_GHDO_1486_MONOMER

317. MNXR61806_i, EC 3.4.24.32, 3.5.1.28
   H2O + peptidoglycan ⇌ N-acetylmuramate + a peptide  (intracellular)
   Genes: MetaCyc_GHDO_376_MONOMER or MetaCyc_GHDO_825_MONOMER or MetaCyc_GHDO_1490_MONOMER

318. MNXR61748_i, EC 3.4.11.7
   a peptide + L-glutamate ⇌ a L-glutamyl peptide + H2O  (intracellular)
   Genes: MetaCyc_GHDO_127_MONOMER

319. MNXR61754_i, EC 3.4.14.11
   H2O + protein polypeptide chain ⇌ a peptide + dipeptide  (intracellular)
   Genes: MetaCyc_GHDO_308_MONOMER

320. MNXR61746_i, EC 3.4.11.4
   H2O + tripeptide ⇌ an L-amino acid + dipeptide  (intracellular)
   Genes: MetaCyc_GHDO_1380_MONOMER

321. MNXR36924_i, EC 3.4.13.21
   an L-amino acid + L-aspartate(1-) ⇌ a dipetide with aspartate at N-terminal + H2O  (intracellular)
   Genes: MetaCyc_GHDO_1008_MONOMER or MetaCyc_GHDO_1450_MONOMER or MetaCyc_GHDO_1826_MONOMER

322. MNXR36926_i, EC 3.4.13.9
   L-proline + an L-amino acid ⇌ a dipeptide with proline at carboxy terminal + H2O  (intracellular)
   Genes: MetaCyc_GHDO_335_MONOMER or MetaCyc_GHDO_1552_MONOMER

323. MNXR61786_i, EC 3.4.21.89
   H2O + a peptide with a leader sequence ⇌ a leader sequence + a peptide  (intracellular)
   Genes: MetaCyc_GHDO_319_MONOMER or MetaCyc_GHDO_1166_MONOMER